Glyoxylate Metabolism in Escherichia coli (genome 562.59070)
Subsystem of BiGGr 562_59070, a genome-scale metabolic model of Escherichia coli (genome 562.59070). It holds 5 reactions and 4 genes.
The model file names no subsystems; reactions are grouped by the subsystem or pathway that their identifiers have in BiGG, VMH, KEGG or MetaCyc, so a group may be only a fragment of its pathway.

1. glycerate kinase, EC 2.7.1.31
   ATP(4-) + D-glycerate → 3-phosphonato-D-glycerate(3-) + ADP(3-) + hydron  (cytosol)
   Genes: LKCBGMGM_03501

2. glyoxalate carboligase, EC 4.1.1.47
   2 glyoxylate + hydron → 2-hydroxy-3-oxopropanoate + CO2  (cytosol)
   Genes: LKCBGMGM_03507

3. Glycolate dehydrogenase (NAD), EC 1.1.1.26, 1.1.1.29, 1.1.1.79
   glyoxylate + hydron + NADH(2-) → glycolate + NAD(1-)  (cytosol)
   Genes: LKCBGMGM_00159 or LKCBGMGM_02848

4. Glycolate dehydrogenase (NADP), EC 1.1.1.79
   glyoxylate + hydron + NADPH(4-) → glycolate + NADP(3-)  (cytosol)
   Genes: LKCBGMGM_02848 or LKCBGMGM_00159

5. Dehydroglycine Hydratase
   dehydroglycinate + H2O + hydron → glyoxylate + ammonium  (cytosol)
   Genes: none (spontaneous)